One subsystem of AGORA2 Escherichia coli P0302308 2, a genome-scale metabolic model of Escherichia coli P0302308 2, version 2.01: 4 reactions and 3 genes.

- Dimethylallyl diphosphate + Isopentenyl diphosphate -> Geranyl diphosphate + Diphosphate in the cytosol. Dimethylallyltranstransferase (EC 2.5.1.1), encoded by unknown genes and ECP03023082_RS17920 and ECP03023082_RS02055.
- Geranyl diphosphate + Isopentenyl diphosphate -> Farnesyl diphosphate + Diphosphate in the cytosol. Geranyltranstransferase (EC 2.5.1.10), encoded by unknown genes and ECP03023082_RS17920 and ECP03023082_RS02055.
- Farnesyl diphosphate + Isopentenyl diphosphate -> 2-trans,6-trans,10-trans-geranylgeranyl diphosphate(3-) + Diphosphate in the cytosol. Farnesyltranstransferase (EC 2.5.1.29), encoded by ECP03023082_RS17920.
- Farnesyl diphosphate + Isopentenyl diphosphate -> Diphosphate + trans,trans,cis-Geranylgeranyl diphosphate in the cytosol. Farnesyltranstransferase (Trans, Trans, Cis-Geranylgeranyl Diphosphate-Generating) (EC 2.5.1.-), encoded by ECP03023082_RS00940.

Genes: ECP03023082_RS17920, ECP03023082_RS02055, ECP03023082_RS00940

Subsystem: Cholesterol metabolism